One subsystem of lista-GEM (LabFisUFV/lista-GEM), a genome-scale metabolic model of an organism or community that the file does not name: 5 reactions and 13 genes.
The model file names no subsystems; reactions are grouped by the subsystem or pathway that their identifiers have in BiGG, VMH, KEGG or MetaCyc, so a group may be only a fragment of its pathway.

1. adenylate cyclase, EC 4.6.1.1
   ATP -> 3',5'-cyclic AMP + diphosphate  (cytoplasm)
   Genes: ODQ69213.1
   Note: Included by getModelFromHomology

2. D-fructose transport
   D-fructose [extracellular] + H+ [extracellular] -> D-fructose [cytoplasm] + H+ [cytoplasm]
   Genes: ODQ68945.1 or ODQ70335.1 or ODQ71194.1 or ODQ71403.1 or ODQ72827.1 or ODQ72833.1 or ODQ73932.1 or ODQ75362.1
   Note: Included by getModelFromHomology

3. D-galactose transport
   D-galactose [extracellular] + H+ [extracellular] -> D-galactose [cytoplasm] + H+ [cytoplasm]
   Genes: ODQ68945.1 or ODQ69152.1 or ODQ70335.1 or ODQ71194.1 or ODQ71403.1 or ODQ72827.1 or ODQ72833.1 or ODQ73932.1 or ODQ75362.1 or ODQ76074.1
   Note: Included by getModelFromHomology

4. D-mannose transport
   D-mannose [extracellular] + H+ [extracellular] -> D-mannose [cytoplasm] + H+ [cytoplasm]
   Genes: ODQ68945.1 or ODQ70335.1 or ODQ71194.1 or ODQ71403.1 or ODQ72827.1 or ODQ72833.1 or ODQ73932.1 or ODQ75362.1
   Note: Included by getModelFromHomology

5. glucose transport
   D-glucose [extracellular] -> D-glucose [cytoplasm]
   Genes: ODQ68945.1 or ODQ69152.1 or ODQ70335.1 or ODQ71194.1 or ODQ71403.1 or ODQ72827.1 or ODQ72833.1 or ODQ73401.1 or ODQ73932.1 or ODQ75362.1 or ODQ75394.1 or ODQ76074.1
   Note: Included by getModelFromHomology

Subsystem: Meiosis - yeast